One subsystem of utex1 (iGEM-IISERP/Dry-Lab-2021), a genome-scale metabolic model of an organism or community that the file does not name: 7 reactions and 7 genes.
The model file names no subsystems; reactions are grouped by the subsystem or pathway that their identifiers have in BiGG, VMH, KEGG or MetaCyc, so a group may be only a fragment of its pathway.

- NAD + L-Malate -> NADH + Pyruvate + CO2 in the cytoplasm. (S)-Malate:NADP+ oxidoreductase(oxaloacetate-decarboxylating) (EC 1.1.1.38), encoded by M744_10140.
- ATP + H2O + Pyruvate -> Phosphate + H+ + AMP + Phosphoenolpyruvate in the cytoplasm. ATP:pyruvate,water phosphotransferase (EC 2.7.9.2), encoded by M744_12840.
- H2O + CO2 + Phosphoenolpyruvate -> Phosphate + 2 H+ + Oxaloacetate in the cytoplasm. Orthophosphate:oxaloacetate carboxyl-lyase (phosphorylating) (EC 4.1.1.31), encoded by M744_05060.
- NAD + D-Lactate <-> H+ + NADH + Pyruvate in the cytoplasm. (R)-Lactate:NAD+ oxidoreductase (EC 1.1.1.28), encoded by M744_09880.
- NADP + L-Malate -> Pyruvate + CO2 + NADPH in the cytoplasm. (S)-Malate:NADP+ oxidoreductase(oxaloacetate-decarboxylating) (EC 1.1.1.38), encoded by M744_10140.
- H2O + (R)-S-Lactoylglutathione -> H+ + GSH + D-Lactate in the cytoplasm. S-(2-Hydroxyacyl)glutathione hydrolase (EC 3.1.2.6), encoded by M744_09580 or M744_12030.
- (R)-S-Lactoylglutathione <-> GSH + 2-Oxopropanal in the cytoplasm. (R)-S-Lactoylglutathione methylglyoxal-lyase (isomerizing) (EC 4.4.1.5), encoded by M744_13635.

Genes: M744_12840, M744_10140, M744_05060, M744_09880, M744_09580, M744_12030, M744_13635

Subsystem: Pyruvate metabolism